workspaceSIIIKEstillAddingMetsAndMBs12thSep (franciscozorrilla/Chalmers-iGEM2018): Autophagy - other
Organism: an organism or community that the file does not name
8 reactions and 2 genes.

1. phosphatidylinositol 3-kinase (1-16:0, 2-16:1), vacuolar membrane, EC 2.7.1.137, 2.7.11.1
   ATP + 1-phosphatidyl-1D-myo-inositol (1-16:0, 2-16:1) → ADP + H+ + 1-phosphatidyl-1D-myo-inositol 3-phosphate (1-16:0, 2-16:1)  (system)
   Genes: KQC45509.1 and KQC42336.1
   Note: Included by getModelFromHomology

2. phosphatidylinositol 3-kinase (1-16:1, 2-16:1), vacuolar membrane, EC 2.7.1.137, 2.7.11.1
   ATP + 1-phosphatidyl-1D-myo-inositol (1-16:1, 2-16:1) → ADP + H+ + 1-phosphatidyl-1D-myo-inositol 3-phosphate (1-16:1, 2-16:1)  (system)
   Genes: KQC45509.1 and KQC42336.1
   Note: Included by getModelFromHomology

3. phosphatidylinositol 3-kinase (1-18:0, 2-16:1), vacuolar membrane, EC 2.7.1.137, 2.7.11.1
   ATP + 1-phosphatidyl-1D-myo-inositol (1-18:0, 2-16:1) → ADP + H+ + 1-phosphatidyl-1D-myo-inositol 3-phosphate (1-18:0, 2-16:1)  (system)
   Genes: KQC45509.1 and KQC42336.1
   Note: Included by getModelFromHomology

4. phosphatidylinositol 3-kinase (1-18:1, 2-16:1), vacuolar membrane, EC 2.7.1.137, 2.7.11.1
   ATP + 1-phosphatidyl-1D-myo-inositol (1-18:1, 2-16:1) → ADP + H+ + 1-phosphatidyl-1D-myo-inositol 3-phosphate (1-18:1, 2-16:1)  (system)
   Genes: KQC45509.1 and KQC42336.1
   Note: Included by getModelFromHomology

5. phosphatidylinositol 3-kinase (1-16:0, 2-18:1), vacuolar membrane, EC 2.7.1.137, 2.7.11.1
   ATP + 1-phosphatidyl-1D-myo-inositol (1-16:0, 2-18:1) → ADP + H+ + 1-phosphatidyl-1D-myo-inositol 3-phosphate (1-16:0, 2-18:1)  (system)
   Genes: KQC45509.1 and KQC42336.1
   Note: Included by getModelFromHomology

6. phosphatidylinositol 3-kinase (1-16:1, 2-18:1), vacuolar membrane, EC 2.7.1.137, 2.7.11.1
   ATP + 1-phosphatidyl-1D-myo-inositol (1-16:1, 2-18:1) → ADP + H+ + 1-phosphatidyl-1D-myo-inositol 3-phosphate (1-16:1, 2-18:1)  (system)
   Genes: KQC45509.1 and KQC42336.1
   Note: Included by getModelFromHomology

7. phosphatidylinositol 3-kinase (1-18:0, 2-18:1), vacuolar membrane, EC 2.7.1.137, 2.7.11.1
   ATP + 1-phosphatidyl-1D-myo-inositol (1-18:0, 2-18:1) → ADP + H+ + 1-phosphatidyl-1D-myo-inositol 3-phosphate (1-18:0, 2-18:1)  (system)
   Genes: KQC45509.1 and KQC42336.1
   Note: Included by getModelFromHomology

8. phosphatidylinositol 3-kinase (1-18:1, 2-18:1), vacuolar membrane, EC 2.7.1.137, 2.7.11.1
   ATP + 1-phosphatidyl-1D-myo-inositol (1-18:1, 2-18:1) → ADP + H+ + 1-phosphatidyl-1D-myo-inositol 3-phosphate (1-18:1, 2-18:1)  (system)
   Genes: KQC45509.1 and KQC42336.1
   Note: Included by getModelFromHomology

Genes: KQC45509.1, KQC42336.1